iCre1355_auto (FarukEfe/McMasterU-iGEM-2025-Modelling): Demand
Organism: Chlamydomonas reinhardtii
36 reactions.

Boundary reactions, chloroplast, leaves the system: Apotransferrin; Isocitrate; Sodium; Nitric oxide; photon (417 to 472 nm, indigo/blue); photon (608 to 666 nm, orange/red); Plastoquinol A; Fe2+; starch n=300 repeat units (80 repeat units amylose, 220 repeat units amylopectin, corresponds to maize starch).

Boundary reactions, cytosol, leaves the system: Asn(-b1)GlcNAc(4-b1)GlcNAc(4-b1)Man[(6-a1)Man](3-a1)Man; Calcitriol; Ferricytochrome b5; Homocarnosine; Sodium; photon (281 to 306 nm, UVB); 1,2-Diacyl-sn-glycerol (1-(11Z)-octadecenoyl,2-hexadecanoyl, 18:1(11Z)/16:0); 1,2-Diacyl-sn-glycerol (1-(9Z)-octadecenoyl,2-hexadecanoyl, 18:1(9Z)/16:0); 5'-Deoxyadenosine; 1,3-beta-D-Glucan (Callose); (2R,3Z)-phycocyanobilin; Triacylglycerol (16:0/18:1(11Z)/18:0).

Boundary reactions, mitochondria, leaves the system: (R)-3-Hydroxybutanoate; L-Glutamate 5-semialdehyde; Sodium; Ureidoglycine; (-)-Ureidoglycolate; S-Adenosyl-4-methylthio-2-oxobutanoate.

Boundary reactions, glyoxysome, leaves the system: (R)-3-Hydroxybutanoate; Sodium.

Boundary reactions, thylakoid Lumen, leaves the system: O2 (Dummy metabolite to resolve Type IV path); photon (406 to 454 nm, indigo/blue); photon (378 to 482 nm, violet/blue); photon (659 to 684 nm, red); photon (662 to 691 nm, red).

Boundary reactions, eyespot, leaves the system: photon (451 to 526 nm, blue/green).

Boundary reactions, flagellum, leaves the system: 1,3-beta-D-Glucan (Callose).